E. coli iJR904 (bioasp/meneco-pp): Glycerophospholipid metabolism
Organism: an organism or community that the file does not name
162 reactions.
The model file names no subsystems; reactions are grouped by the subsystem or pathway that their identifiers have in BiGG, VMH, KEGG or MetaCyc, so a group may be only a fragment of its pathway.

- Dodecanoyl-ACP (n-C12:0ACP) + H+ + Phosphate -> ACP + Dodecanoly-phosphate (n-C12:0) in the cytosol. Acyl-(acyl carrier protein):phosphate acyltransferase (C12:0), no gene assigned.
- Dodecanoly-phosphate (n-C12:0) + Glycerol 3-phosphate -> H+ + Phosphate + 1-dodecanoyl-sn-glycerol 3-phosphate in the cytosol. Acyl-phosphate:glycerol-3-phosphate acyltransferase (C12:0), no gene assigned.
- H+ + Myristoyl-ACP (n-C14:0ACP) + Phosphate -> ACP + Tetradecanoyl-phosphate (n-C14:0) in the cytosol. Acyl-(acyl carrier protein):phosphate acyltransferase (C14:0), no gene assigned.
- H+ + Phosphate + Cis-tetradec-7-enoyl-[acyl-carrier protein] (n-C14:1) -> Tetradecanoyl-phosphate (n-C14:1) + ACP in the cytosol. Acyl-(acyl carrier protein):phosphate acyltransferase (C14:1), no gene assigned.
- H+ + Palmitoyl-ACP (n-C16:0ACP) + Phosphate -> Hexadecanoyl-phosphate (n-C16:0) + ACP in the cytosol. Acyl-(acyl carrier protein):phosphate acyltransferase (C16:0), no gene assigned.
- H+ + Octadecanoyl-ACP (n-C18:0ACP) + Phosphate -> ACP + Octadecanoyl-phosphate (n-C18:0) in the cytosol. Acyl-(acyl carrier protein):phosphate acyltransferase (C18:0), no gene assigned.
- Glycerol 3-phosphate + Octadecanoyl-phosphate (n-C18:0) -> H+ + 1-octadecanoyl-sn-glycerol 3-phosphate + Phosphate in the cytosol. Acyl-phosphate:glycerol-3-phosphate acyltransferase (C18:0), no gene assigned.
- H+ + Cis-octadec-11-enoyl-[acyl-carrier protein] (n-C18:1) + Phosphate -> ACP + Octadecanoyl-phosphate (n-C18:1) in the cytosol. Acyl-(acyl carrier protein):phosphate acyltransferase (C18:1), no gene assigned.
- H2O + Octadecanoyl-phosphate (n-C18:1) -> 2 H+ + Octadecenoate (n-C18:1) + Phosphate in the cytosol. Acylphosphatase (C18:1), no gene assigned.
- 2-Acyl-sn-glycero-3-phosphoethanolamine (n-C18:1) + ATP C10H12N5O13P3 + Octadecenoate (n-C18:1) -> Phosphatidylethanolamine (dioctadec-11-enoyl, n-C18:1) + Diphosphate + AMP C10H12N5O7P in the cytosol. 2-acyl-glycerophospho-ethanolamine acyltransferase (n-C18:1), no gene assigned.
- 2 S-Adenosyl-L-methionine + Phosphatidylethanolamine (dioctadec-11-enoyl, n-C18:1) -> Cyclopropane phosphatidylethanolamine (dioctadec-11,12-cyclo-anoyl, n-C18:0 cyclo) + 2 H+ + 2 S-Adenosyl-L-homocysteine in the cytosol. Cyclopropane fatty acid synthase (Phosphatidylethanolamine, n-C18:0) (EC 2.1.1.79), no gene assigned.
- 2-Acyl-sn-glycero-3-phosphoglycerol (n-C18:1) + ATP C10H12N5O13P3 + Octadecenoate (n-C18:1) -> Diphosphate + Phosphatidylglycerol (dioctadec-11-enoyl, n-C18:1) + AMP C10H12N5O7P in the cytosol. 2-acyl-glycerophospho-glycerol acyltransferase (n-C18:1), no gene assigned.
- 2 S-Adenosyl-L-methionine + Phosphatidylglycerol (dioctadec-11-enoyl, n-C18:1) -> 2 H+ + Cyclopropane phosphatidylglycerol (dioctadec-11,12-cyclo-anoyl, n-C18:0 cyclo) + 2 S-Adenosyl-L-homocysteine in the cytosol. Cyclopropane fatty acid synthase (Phosphatidylglycerol, n-C18:0) (EC 2.1.1.79), no gene assigned.
- 1-octadec-11-enoyl-sn-glycerol 3-phosphate + Cis-octadec-11-enoyl-[acyl-carrier protein] (n-C18:1) -> 1,2-dioctadec-11-enoyl-sn-glycerol 3-phosphate + ACP in the cytosol. 1-octadec-7-enoyl-sn-glycerol 3-phosphate O-acyltransferase (n-C18:1) (EC 2.3.1.51), no gene assigned.
- CTP C9H12N3O14P3 + H+ + 1,2-dioctadec-11-enoyl-sn-glycerol 3-phosphate -> CDP-1,2-dioctadec-11-enoylglycerol + Diphosphate in the cytosol. CDP-diacylglycerol synthetase (n-C18:1) (EC 2.7.7.41), no gene assigned.
- CDP-1,2-dioctadec-11-enoylglycerol + H2O -> 1,2-dioctadec-11-enoyl-sn-glycerol 3-phosphate + 2 H+ + CMP C9H12N3O8P in the cytosol. CDP-Diacylglycerol pyrophostatase (n-C18:1) (EC 3.6.1.26), no gene assigned.
- CDP-1,2-dioctadec-11-enoylglycerol + ser-L -> H+ + Phosphatidylserine (dioctadec-11-enoyl, n-C18:1) + CMP C9H12N3O8P in the cytosol. Phosphatidylserine syntase (n-C18:1) (EC 2.7.8.8), no gene assigned.
- H2O + Hexadecanoyl-phosphate (n-C16:1) -> 2 H+ + Hexadecenoate (n-C16:1) + Phosphate in the cytosol. Acylphosphatase (C16:1), no gene assigned.
- 2-Acyl-sn-glycero-3-phosphoglycerol (n-C16:1) + ATP C10H12N5O13P3 + Hexadecenoate (n-C16:1) -> Diphosphate + AMP C10H12N5O7P + Phosphatidylglycerol (dihexadec-9-enoyl, n-C16:1) in the cytosol. 2-acyl-glycerophospho-glycerol acyltransferase (n-C16:1), no gene assigned.
- 2 S-Adenosyl-L-methionine + Phosphatidylglycerol (dihexadec-9-enoyl, n-C16:1) -> 2 H+ + Cyclopropane phosphatidylglycerol (dihexadec-9,10-cyclo-anoyl, n-C16:0 cyclo) + 2 S-Adenosyl-L-homocysteine in the cytosol. Cyclopropane fatty acid synthase (Phosphatidylglycerol, n-C16:0) (EC 2.1.1.79), no gene assigned.
- 2-Acyl-sn-glycero-3-phosphoethanolamine (n-C16:1) + Phosphatidylglycerol (dihexadec-9-enoyl, n-C16:1) -> Sn-Glycero-3-phosphoethanolamine + Acyl phosphatidylglycerol (n-C16:1) in the cytosol. Lysophospholipase L2 (acyltransferase, 2-acyl-glycerophosphoethanolamine, n-C16:1), no gene assigned.
- Sn-Glycero-3-phosphoethanolamine + H2O -> H+ + Glycerol 3-phosphate + Ethanolamine in the cytosol. Glycerophosphodiester phosphodiesterase (Glycerophosphoethanolamine) (EC 3.1.4.2, 3.1.4.46), no gene assigned.
- Glycerol 3-phosphate + Hexadecanoyl-phosphate (n-C16:1) -> H+ + 1-hexadec-9-enoyl-sn-glycerol 3-phosphate + Phosphate in the cytosol. Acyl-phosphate:glycerol-3-phosphate acyltransferase (C16:1), no gene assigned.
- 1-hexadec-9-enoyl-sn-glycerol 3-phosphate + Cis-hexadec-9-enoyl-[acyl-carrier protein] (n-C16:1) -> ACP + 1,2-dihexadec-9-enoyl-sn-glycerol 3-phosphate in the cytosol. 1-hexadec-7-enoyl-sn-glycerol 3-phosphate O-acyltransferase (n-C16:1) (EC 2.3.1.51), no gene assigned.
- CTP C9H12N3O14P3 + H+ + 1,2-dihexadec-9-enoyl-sn-glycerol 3-phosphate -> CDP-1,2-dihexadec-9-enoylglycerol + Diphosphate in the cytosol. CDP-diacylglycerol synthetase (n-C16:1) (EC 2.7.7.41), no gene assigned.
- CDP-1,2-dihexadec-9-enoylglycerol + Glycerol 3-phosphate -> H+ + Phosphatidylglycerophosphate (dihexadec-9-enoyl, n-C16:1) + CMP C9H12N3O8P in the cytosol. Phosphatidylglycerol synthase (n-C16:1) (EC 2.7.8.5), no gene assigned.
- H2O + Phosphatidylglycerophosphate (dihexadec-9-enoyl, n-C16:1) -> Phosphate + Phosphatidylglycerol (dihexadec-9-enoyl, n-C16:1) in the cytosol. Phosphatidylglycerol phosphate phosphatase (n-C16:1) (EC 3.1.3.27), no gene assigned.
- 2-Acyl-sn-glycero-3-phosphoglycerol (n-C16:1) + Phosphatidylglycerol (dihexadec-9-enoyl, n-C16:1) -> Acyl phosphatidylglycerol (n-C16:1) + Glycerophosphoglycerol in the cytosol. Lysophospholipase L2 (acyltransferase, 2-acyl-glycerophosphoglycerol, n-C16:1), no gene assigned.
- CDP-1,2-dihexadec-9-enoylglycerol + ser-L -> H+ + Phosphatidylserine (dihexadec-9-enoyl, n-C16:1) + CMP C9H12N3O8P in the cytosol. Phosphatidylserine syntase (n-C16:1) (EC 2.7.8.8), no gene assigned.
- H+ + Phosphatidylserine (dihexadec-9-enoyl, n-C16:1) -> CO2 + Phosphatidylethanolamine (dihexadec-9enoyl, n-C16:1) in the cytosol. Phosphatidylserine decarboxylase (n-C16:1) (EC 4.1.1.65), no gene assigned.
- 2 S-Adenosyl-L-methionine + Phosphatidylethanolamine (dihexadec-9enoyl, n-C16:1) -> 2 H+ + Cyclopropane phosphatidylethanolamine (dihexadec-9,10-cyclo-anoyl, n-C16:0 cyclo) + 2 S-Adenosyl-L-homocysteine in the cytosol. Cyclopropane fatty acid synthase (Phosphatidylethanolamine, n-C16:0) (EC 2.1.1.79), no gene assigned.
- H2O + 1,2-dihexadec-9-enoyl-sn-glycerol 3-phosphate -> 1,2-Diacyl-sn-glycerol (dihexadec-9-enoyl, n-C16:1) + Phosphate in the cytosol. Phosphatidate phosphatase (n-C16:1), no gene assigned.
- Dodecanoyl-ACP (n-C12:0ACP) + Glycerol 3-phosphate -> ACP + 1-dodecanoyl-sn-glycerol 3-phosphate in the cytosol. Glycerol-3-phosphate acyltransferase (C12:0) (EC 2.3.1.15), no gene assigned.
- Glycerol 3-phosphate + Myristoyl-ACP (n-C14:0ACP) -> 1-tetradecanoyl-sn-glycerol 3-phosphate + ACP in the cytosol. Glycerol-3-phosphate acyltransferase (C14:0) (EC 2.3.1.15), no gene assigned.
- 1-tetradecanoyl-sn-glycerol 3-phosphate + Myristoyl-ACP (n-C14:0ACP) -> 1,2-ditetradecanoyl-sn-glycerol 3-phosphate + ACP in the cytosol. 1-tetradecanoyl-sn-glycerol 3-phosphate O-acyltransferase (n-C14:0) (EC 2.3.1.51), no gene assigned.
- CTP C9H12N3O14P3 + H+ + 1,2-ditetradecanoyl-sn-glycerol 3-phosphate -> CDP-1,2-ditetradecanoylglycerol + Diphosphate in the cytosol. CDP-diacylglycerol synthetase (n-C14:0) (EC 2.7.7.41), no gene assigned.
- CDP-1,2-ditetradecanoylglycerol + H2O -> 1,2-ditetradecanoyl-sn-glycerol 3-phosphate + 2 H+ + CMP C9H12N3O8P in the cytosol. CDP-Diacylglycerol pyrophostatase (n-C14:0) (EC 3.6.1.26), no gene assigned.
- H2O + 1,2-ditetradecanoyl-sn-glycerol 3-phosphate -> 1,2-Diacyl-sn-glycerol (ditetradecanoyl, n-C14:0) + Phosphate in the cytosol. Phosphatidate phosphatase (n-C14:0), no gene assigned.
- 1,2-Diacyl-sn-glycerol (ditetradecanoyl, n-C14:0) + ATP C10H12N5O13P3 -> 1,2-ditetradecanoyl-sn-glycerol 3-phosphate + ADP C10H12N5O10P2 + H+ in the cytosol. Diacylglycerol kinase (n-C14:0), no gene assigned.
- CDP-1,2-ditetradecanoylglycerol + Glycerol 3-phosphate -> H+ + Phosphatidylglycerophosphate (ditetradecanoyl, n-C14:0) + CMP C9H12N3O8P in the cytosol. Phosphatidylglycerol synthase (n-C14:0), no gene assigned.
- CDP-1,2-ditetradecanoylglycerol + ser-L -> H+ + Phosphatidylserine (ditetradecanoyl, n-C14:0) + CMP C9H12N3O8P in the cytosol. Phosphatidylserine syntase (n-C14:0), no gene assigned.
- H+ + Phosphatidylserine (ditetradecanoyl, n-C14:0) -> CO2 + Phosphatidylethanolamine (ditetradecanoyl, n-C14:0) in the cytosol. Phosphatidylserine decarboxylase (n-C14:0), no gene assigned.
- Glycerol 3-phosphate + Palmitoyl-ACP (n-C16:0ACP) -> ACP + 1-hexadecanoyl-sn-glycerol 3-phosphate in the cytosol. Glycerol-3-phosphate acyltransferase (C16:0) (EC 2.3.1.15), no gene assigned.
- 1-hexadecanoyl-sn-glycerol 3-phosphate + Palmitoyl-ACP (n-C16:0ACP) -> ACP + 1,2-dihexadecanoyl-sn-glycerol 3-phosphate in the cytosol. 1-hexadecanoyl-sn-glycerol 3-phosphate O-acyltransferase (n-C16:0) (EC 2.3.1.51), no gene assigned.
- CTP C9H12N3O14P3 + H+ + 1,2-dihexadecanoyl-sn-glycerol 3-phosphate -> CDP-1,2-dihexadecanoylglycerol + Diphosphate in the cytosol. CDP-diacylglycerol synthetase (n-C16:0) (EC 2.7.7.41), no gene assigned.
- CDP-1,2-dihexadecanoylglycerol + H2O -> 2 H+ + CMP C9H12N3O8P + 1,2-dihexadecanoyl-sn-glycerol 3-phosphate in the cytosol. CDP-Diacylglycerol pyrophostatase (n-C16:0) (EC 3.6.1.26), no gene assigned.
- CDP-1,2-dihexadecanoylglycerol + ser-L -> Phosphatidylserine (dihexadecanoyl, n-C16:0) + H+ + CMP C9H12N3O8P in the cytosol. Phosphatidylserine syntase (n-C16:0) (EC 2.7.8.8), no gene assigned.
- H+ + Phosphatidylserine (dihexadecanoyl, n-C16:0) -> CO2 + Phosphatidylethanolamine (dihexadecanoyl, n-C16:0) in the cytosol. Phosphatidylserine decarboxylase (n-C16:0) (EC 4.1.1.65), no gene assigned.
- Glycerol 3-phosphate + Cis-hexadec-9-enoyl-[acyl-carrier protein] (n-C16:1) -> 1-hexadec-9-enoyl-sn-glycerol 3-phosphate + ACP in the cytosol. Glycerol-3-phosphate acyltransferase (C16:1) (EC 2.3.1.15), no gene assigned.
- Glycerol 3-phosphate + Octadecanoyl-ACP (n-C18:0ACP) -> 1-octadecanoyl-sn-glycerol 3-phosphate + ACP in the cytosol. Glycerol-3-phosphate acyltransferase (C18:0) (EC 2.3.1.15), no gene assigned.
- CDP-1,2-dioctadecanoylglycerol + Glycerol 3-phosphate -> Phosphatidylglycerophosphate (dioctadecanoyl, n-C18:0) + H+ + CMP C9H12N3O8P in the cytosol. Phosphatidylglycerol synthase (n-C18:0) (EC 2.7.8.5), no gene assigned.
- Cardiolipin (tetratetradecanoyl, n-C14:0) + H2O -> Phosphatidylglycerol (ditetradecanoyl, n-C14:0) + 1,2-ditetradecanoyl-sn-glycerol 3-phosphate + H+ in the periplasm. Cardiolipin hydrolase (periplasm, n-C14:0), no gene assigned.
- H2O + 1,2-ditetradecanoyl-sn-glycerol 3-phosphate -> 1,2-Diacyl-sn-glycerol (ditetradecanoyl, n-C14:0) + Phosphate in the periplasm. Phosphatidate phosphatase (periplasmic, n-C14:0), no gene assigned.
- H2O + 1,2-ditetradecanoyl-sn-glycerol 3-phosphate -> Tetradecanoate (n-C14:0) + 2-tetradecanoyl-sn-glycerol 3-phosphate in the periplasm. Phospholipase A1 (phosphatidate, n-C14:0) (periplasm) (EC 3.1.1.32), no gene assigned.
- H2O + 1,2-ditetradecanoyl-sn-glycerol 3-phosphate -> Tetradecanoate (n-C14:0) + 1-tetradecanoyl-sn-glycerol 3-phosphate + H+ in the periplasm. Phospholipase A2 (phosphatidate, n-C14:0) (periplasm) (EC 3.1.1.4), no gene assigned.
- H2O + Phosphatidylglycerol (ditetradecanoyl, n-C14:0) -> 2-Acyl-sn-glycero-3-phosphoglycerol (n-C14:0) + Tetradecanoate (n-C14:0) + H+ in the periplasm. Phospholipase A1 (phosphatidylglycerol, n-C14:0) (periplasm), no gene assigned.
- Cardiolipin (tetrahexadecanoyl, n-C16:0) + H2O -> Phosphatidylglycerol (dihexadecanoyl, n-C16:0) + 1,2-dihexadecanoyl-sn-glycerol 3-phosphate + H+ in the periplasm. Cardiolipin hydrolase (periplasm, n-C16:0), no gene assigned.
- H2O + 1,2-dihexadecanoyl-sn-glycerol 3-phosphate -> Phosphate + 1,2-Diacyl-sn-glycerol (dihexadecanoyl, n-C16:0) in the periplasm. Phosphatidate phosphatase (periplasmic, n-C16:0) (EC 3.1.3.4), no gene assigned.
- H2O + 1,2-dihexadecanoyl-sn-glycerol 3-phosphate -> 2-hexadecanoyl-sn-glycerol 3-phosphate + Hexadecanoate (n-C16:0) in the periplasm. Phospholipase A1 (phosphatidate, n-C16:0) (periplasm) (EC 3.1.1.32), no gene assigned.
- H2O + 1,2-dihexadecanoyl-sn-glycerol 3-phosphate -> 1-hexadecanoyl-sn-glycerol 3-phosphate + Hexadecanoate (n-C16:0) + H+ in the periplasm. Phospholipase A2 (phosphatidate, n-C16:0) (periplasm) (EC 3.1.1.4), no gene assigned.
- 1-hexadecanoyl-sn-glycerol 3-phosphate + H2O -> Hexadecanoate (n-C16:0) + Glycerol 3-phosphate + H+ in the periplasm. Lysophospholipase L1 (2-acylglycerophosphotidate, n-C16:0) (periplasm) (EC 3.1.1.5), no gene assigned.
- Applipoprotein + Phosphatidylglycerol (dihexadecanoyl, n-C16:0) -> Lipoprotein + 2-Acyl-sn-glycero-3-phosphoglycerol (n-C16:0) in the periplasm. Apolipoprotein N-acyltransferase (phosphatidylglycerol, periplasm), no gene assigned.
- H2O + Phosphatidylglycerol (dihexadecanoyl, n-C16:0) -> Hexadecanoate (n-C16:0) + 2-Acyl-sn-glycero-3-phosphoglycerol (n-C16:0) + H+ in the periplasm. Phospholipase A1 (phosphatidylglycerol, n-C16:0) (periplasm), no gene assigned.
- H2O + Phosphatidylglycerol (dihexadecanoyl, n-C16:0) -> Hexadecanoate (n-C16:0) + 1-Acyl-sn-glycero-3-phosphoglycerol (n-C16:0) + H+ in the periplasm. Phospholipase A2 (phosphatidylglycerol, n-C16:0) (periplasm), no gene assigned.
- 1-Acyl-sn-glycero-3-phosphoglycerol (n-C16:0) + H2O -> Hexadecanoate (n-C16:0) + H+ + Glycerophosphoglycerol in the periplasm. Lysophospholipase L1 (2-acylglycerophosphoglycerol, n-C16:0) (periplasm), no gene assigned.
- Glycerophosphoglycerol + H2O -> Glycerol 3-phosphate + Glycerol + H+ in the periplasm. Glycerophosphodiester phosphodiesterase (Glycerophosphoglycerol) (EC 3.1.4.46), no gene assigned.
- 2 Phosphatidylglycerol (didodecanoyl, n-C12:0) <-> Glycerol + Cardiolipin (tetradodecanoyl, n-C12:0) in the periplasm. Cardiolipin synthase (periplasmic, n-C12:0), no gene assigned.
- 2 Phosphatidylglycerol (ditetradec-7-enoyl, n-C14:1) <-> Cardiolipin (tetratetradec-7-enoyl, n-C14:1) + Glycerol in the periplasm. Cardiolipin synthase (periplasmic, n-C14:1), no gene assigned.
- 2 Phosphatidylglycerol (dioctadecanoyl, n-C18:0) <-> Glycerol + Cardiolipin (tetraoctadecanoyl, n-C18:0) in the periplasm. Cardiolipin synthase (periplasmic, n-C18:0), no gene assigned.
- 2 Phosphatidylglycerol (dioctadec-11-enoyl, n-C18:1) <-> Glycerol + Cardiolipin (tetraoctadec-11-enoyl, n-C18:1) in the periplasm. Cardiolipin synthase (periplasmic, n-C18:1), no gene assigned.
- 1,2-Diacyl-sn-glycerol (dihexadecanoyl, n-C16:0) + ATP C10H12N5O13P3 -> ADP C10H12N5O10P2 + H+ + 1,2-dihexadecanoyl-sn-glycerol 3-phosphate in the cytosol. Diacylglycerol kinase (n-C16:0) (EC 2.7.1.107), no gene assigned.
- 1,2-Diacyl-sn-glycerol (dioctadec-11-enoyl, n-C18:1) + ATP C10H12N5O13P3 -> 1,2-dioctadec-11-enoyl-sn-glycerol 3-phosphate + ADP C10H12N5O10P2 + H+ in the cytosol. Diacylglycerol kinase (n-C18:1), no gene assigned.
- CTP C9H12N3O14P3 + H+ + 1,2-didodecanoyl-sn-glycerol 3-phosphate -> CDP-1,2-didodecanoylglycerol + Diphosphate in the cytosol. CDP-diacylglycerol synthetase (n-C12:0) (EC 2.7.7.41), no gene assigned.
- CDP-1,2-didodecanoylglycerol + ser-L -> H+ + Phosphatidylserine (didodecanoyl, n-C12:0) + CMP C9H12N3O8P in the cytosol. Phosphatidylserine syntase (n-C12:0) (EC 2.7.8.8), no gene assigned.
- Sn-Glycero-3-phosphocholine + H2O -> Choline C5H14NO + H+ + Glycerol 3-phosphate in the cytosol. Glycerophosphodiester phosphodiesterase (Glycerophosphocholine) (EC 3.1.4.2, 3.1.4.46), no gene assigned.
- Sn-Glycero-3-phosphocholine + H2O -> Glycerol 3-phosphate + Choline C5H14NO + H+ in the periplasm. Glycerophosphodiester phosphodiesterase (Glycerophosphocholine) (EC 3.1.4.2, 3.1.4.46), no gene assigned.
- Glycerophosphoserine + H2O -> Glycerol 3-phosphate + ser-L + H+ in the periplasm. Glycerophosphodiester phosphodiesterase (Glycerophosphoserine) (EC 3.1.4.46), no gene assigned.
- 1-dodecanoyl-sn-glycerol 3-phosphate + H2O -> Glycerol 3-phosphate + Dodecanoate (n-C12:0) + H+ in the periplasm. Lysophospholipase L1 (2-acylglycerophosphotidate, n-C12:0) (periplasm) (EC 3.1.1.5), no gene assigned.
- 1-octadec-11-enoyl-sn-glycerol 3-phosphate + H2O -> Octadecenoate (n-C18:1) + Glycerol 3-phosphate + H+ in the periplasm. Lysophospholipase L1 (2-acylglycerophosphotidate, n-C18:1) (periplasm), no gene assigned.
- 1-Acyl-sn-glycero-3-phosphoethanolamine (n-C18:0) + H2O -> Octadecanoate (n-C18:0) + H+ + Sn-Glycero-3-phosphoethanolamine in the periplasm. Lysophospholipase L1 (2-acylglycerophosphoethanolamine, n-C18:0) (periplasm), no gene assigned.
- Sn-Glycero-3-phosphoethanolamine + H2O -> Ethanolamine + Glycerol 3-phosphate + H+ in the periplasm. Glycerophosphodiester phosphodiesterase (Glycerophosphoethanolamine) (EC 3.1.4.2, 3.1.4.46), no gene assigned.
- 1-Acyl-sn-glycero-3-phosphoethanolamine (n-C18:1) + H2O -> Octadecenoate (n-C18:1) + H+ + Sn-Glycero-3-phosphoethanolamine in the periplasm. Lysophospholipase L1 (2-acylglycerophosphoethanolamine, n-C18:1) (periplasm), no gene assigned.
- 1-Acyl-sn-glycero-3-phosphoglycerol (n-C14:0) + H2O -> Tetradecanoate (n-C14:0) + H+ + Glycerophosphoglycerol in the periplasm. Lysophospholipase L1 (2-acylglycerophosphoglycerol, n-C14:0) (periplasm), no gene assigned.
- 1-Acyl-sn-glycero-3-phosphoglycerol (n-C14:1) + H2O -> Tetradecenoate (n-C14:1) + H+ + Glycerophosphoglycerol in the periplasm. Lysophospholipase L1 (2-acylglycerophosphoglycerol, n-C14:1) (periplasm), no gene assigned.
- 1-Acyl-sn-glycero-3-phosphoglycerol (n-C16:1) + H2O -> Hexadecenoate (n-C16:1) + H+ + Glycerophosphoglycerol in the periplasm. Lysophospholipase L1 (2-acylglycerophosphoglycerol, n-C16:1) (periplasm), no gene assigned.
- 2-dodecanoyl-sn-glycerol 3-phosphate + H2O -> Dodecanoate (n-C12:0) + 2 H+ + Glycerol 3-phosphate in the cytosol. Lysophospholipase L2 (2-acylglycerophosphotidate, n-C12:0) (EC 3.1.1.5), no gene assigned.
- 2-Acyl-sn-glycero-3-phosphoglycerol (n-C12:0) + ATP C10H12N5O13P3 + Dodecanoate (n-C12:0) -> Phosphatidylglycerol (didodecanoyl, n-C12:0) + Diphosphate + AMP C10H12N5O7P in the cytosol. 2-acyl-glycerophospho-glycerol acyltransferase (n-C12:0), no gene assigned.
- 2-Acyl-sn-glycero-3-phosphoethanolamine (n-C12:0) + Phosphatidylglycerol (didodecanoyl, n-C12:0) -> Sn-Glycero-3-phosphoethanolamine + Acyl phosphatidylglycerol (n-C12:0) in the cytosol. Lysophospholipase L2 (acyltransferase, 2-acyl-glycerophosphoethanolamine, n-C12:0), no gene assigned.
- 2-Acyl-sn-glycero-3-phosphoglycerol (n-C12:0) + Phosphatidylglycerol (didodecanoyl, n-C12:0) -> Glycerophosphoglycerol + Acyl phosphatidylglycerol (n-C12:0) in the cytosol. Lysophospholipase L2 (acyltransferase, 2-acyl-glycerophosphoglycerol, n-C12:0), no gene assigned.
- 2-tetradecanoyl-sn-glycerol 3-phosphate + H2O -> 2 H+ + Tetradecanoate (n-C14:0) + Glycerol 3-phosphate in the cytosol. Lysophospholipase L2 (2-acylglycerophosphotidate, n-C14:0) (EC 3.1.1.5), no gene assigned.
- 2-Acyl-sn-glycero-3-phosphoethanolamine (n-C14:0) + ATP C10H12N5O13P3 + Tetradecanoate (n-C14:0) -> Phosphatidylethanolamine (ditetradecanoyl, n-C14:0) + Diphosphate + AMP C10H12N5O7P in the cytosol. 2-acyl-glycerophospho-ethanolamine acyltransferase (n-C14:0), no gene assigned.
- 2-Acyl-sn-glycero-3-phosphoglycerol (n-C14:0) + ATP C10H12N5O13P3 + Tetradecanoate (n-C14:0) -> Diphosphate + AMP C10H12N5O7P + Phosphatidylglycerol (ditetradecanoyl, n-C14:0) in the cytosol. 2-acyl-glycerophospho-glycerol acyltransferase (n-C14:0), no gene assigned.
- 2-Acyl-sn-glycero-3-phosphoglycerol (n-C14:0) + Phosphatidylglycerol (ditetradecanoyl, n-C14:0) -> Glycerophosphoglycerol + Acyl phosphatidylglycerol (n-C14:0) in the cytosol. Lysophospholipase L2 (acyltransferase, 2-acyl-glycerophosphoglycerol, n-C14:0), no gene assigned.
- 2-hexadecanoyl-sn-glycerol 3-phosphate + H2O -> 2 H+ + Hexadecanoate (n-C16:0) + Glycerol 3-phosphate in the cytosol. Lysophospholipase L2 (2-acylglycerophosphotidate, n-C16:0) (EC 3.1.1.5), no gene assigned.
- 2-Acyl-sn-glycero-3-phosphoethanolamine (n-C16:0) + ATP C10H12N5O13P3 + Hexadecanoate (n-C16:0) -> Phosphatidylethanolamine (dihexadecanoyl, n-C16:0) + Diphosphate + AMP C10H12N5O7P in the cytosol. 2-acyl-glycerophospho-ethanolamine acyltransferase (n-C16:0) (EC 2.3.1.40), no gene assigned.
- 2-Acyl-sn-glycero-3-phosphoglycerol (n-C16:0) + ATP C10H12N5O13P3 + Hexadecanoate (n-C16:0) -> Phosphatidylglycerol (dihexadecanoyl, n-C16:0) + Diphosphate + AMP C10H12N5O7P in the cytosol. 2-acyl-glycerophospho-glycerol acyltransferase (n-C16:0), no gene assigned.
- 2-Acyl-sn-glycero-3-phosphoethanolamine (n-C16:0) + Phosphatidylglycerol (dihexadecanoyl, n-C16:0) -> Sn-Glycero-3-phosphoethanolamine + Acyl phosphatidylglycerol (n-C16:0) in the cytosol. Lysophospholipase L2 (acyltransferase, 2-acyl-glycerophosphoethanolamine, n-C16:0), no gene assigned.
- 2-Acyl-sn-glycero-3-phosphoglycerol (n-C16:0) + Phosphatidylglycerol (dihexadecanoyl, n-C16:0) -> Glycerophosphoglycerol + Acyl phosphatidylglycerol (n-C16:0) in the cytosol. Lysophospholipase L2 (acyltransferase, 2-acyl-glycerophosphoglycerol, n-C16:0), no gene assigned.
- 2-hexadec-9-enoyl-sn-glycerol 3-phosphate + H2O -> 2 H+ + Hexadecenoate (n-C16:1) + Glycerol 3-phosphate in the cytosol. Lysophospholipase L2 (2-acylglycerophosphotidate, n-C16:1), no gene assigned.
- 2-octadecanoyl-sn-glycerol 3-phosphate + H2O -> 2 H+ + Octadecanoate (n-C18:0) + Glycerol 3-phosphate in the cytosol. Lysophospholipase L2 (2-acylglycerophosphotidate, n-C18:0) (EC 3.1.1.5), no gene assigned.
- 2-octadec-11-enoyl-sn-glycerol 3-phosphate + H2O -> 2 H+ + Octadecenoate (n-C18:1) + Glycerol 3-phosphate in the cytosol. Lysophospholipase L2 (2-acylglycerophosphotidate, n-C18:1), no gene assigned.
- 2-Acyl-sn-glycero-3-phosphoethanolamine (n-C18:0) + Phosphatidylglycerol (dioctadecanoyl, n-C18:0) -> Sn-Glycero-3-phosphoethanolamine + Acyl phosphatidylglycerol (n-C18:0) in the cytosol. Lysophospholipase L2 (acyltransferase, 2-acyl-glycerophosphoethanolamine, n-C18:0), no gene assigned.
- 2-Acyl-sn-glycero-3-phosphoglycerol (n-C18:0) + Phosphatidylglycerol (dioctadecanoyl, n-C18:0) -> Glycerophosphoglycerol + Acyl phosphatidylglycerol (n-C18:0) in the cytosol. Lysophospholipase L2 (acyltransferase, 2-acyl-glycerophosphoglycerol, n-C18:0), no gene assigned.
- 2-Acyl-sn-glycero-3-phosphoethanolamine (n-C12:0) + H2O -> Sn-Glycero-3-phosphoethanolamine + Dodecanoate (n-C12:0) + H+ in the cytosol. Lysophospholipase L2 (2-acylglycerophosphoethanolamine, n-C12:0), no gene assigned.
- 2-Acyl-sn-glycero-3-phosphoethanolamine (n-C14:0) + H2O -> Sn-Glycero-3-phosphoethanolamine + H+ + Tetradecanoate (n-C14:0) in the cytosol. Lysophospholipase L2 (2-acylglycerophosphoethanolamine, n-C14:0), no gene assigned.
- 2-Acyl-sn-glycero-3-phosphoethanolamine (n-C14:1) + H2O -> Sn-Glycero-3-phosphoethanolamine + H+ + Tetradecenoate (n-C14:1) in the cytosol. Lysophospholipase L2 (2-acylglycerophosphoethanolamine, n-C14:1), no gene assigned.
- 2-Acyl-sn-glycero-3-phosphoglycerol (n-C14:1) + ATP C10H12N5O13P3 + Tetradecenoate (n-C14:1) -> Diphosphate + AMP C10H12N5O7P + Phosphatidylglycerol (ditetradec-7-enoyl, n-C14:1) in the cytosol. 2-acyl-glycerophospho-glycerol acyltransferase (n-C14:1), no gene assigned.
- 2-Acyl-sn-glycero-3-phosphoethanolamine (n-C14:1) + Phosphatidylglycerol (ditetradec-7-enoyl, n-C14:1) -> Sn-Glycero-3-phosphoethanolamine + Acyl phosphatidylglycerol (n-C14:1) in the cytosol. Lysophospholipase L2 (acyltransferase, 2-acyl-glycerophosphoethanolamine, n-C14:1), no gene assigned.
- 2-Acyl-sn-glycero-3-phosphoethanolamine (n-C18:0) + H2O -> Sn-Glycero-3-phosphoethanolamine + H+ + Octadecanoate (n-C18:0) in the cytosol. Lysophospholipase L2 (2-acylglycerophosphoethanolamine, n-C18:0) (EC 3.1.1.5), no gene assigned.
- 2-Acyl-sn-glycero-3-phosphoethanolamine (n-C18:1) + H2O -> Sn-Glycero-3-phosphoethanolamine + H+ + Octadecenoate (n-C18:1) in the cytosol. Lysophospholipase L2 (2-acylglycerophosphoethanolamine, n-C18:1), no gene assigned.
- 2-Acyl-sn-glycero-3-phosphoglycerol (n-C14:0) + H2O -> H+ + Glycerophosphoglycerol + Tetradecanoate (n-C14:0) in the cytosol. Lysophospholipase L2 (2-acylglycerophosphoglycerol, n-C14:0), no gene assigned.
- 2-Acyl-sn-glycero-3-phosphoglycerol (n-C16:1) + H2O -> H+ + Hexadecenoate (n-C16:1) + Glycerophosphoglycerol in the cytosol. Lysophospholipase L2 (2-acylglycerophosphoglycerol, n-C16:1), no gene assigned.
- H2O + 1,2-didodecanoyl-sn-glycerol 3-phosphate -> 1,2-Diacyl-sn-glycerol (didodecanoyl, n-C12:0) + Phosphate in the cytosol. Phosphatidate phosphatase (n-C12:0), no gene assigned.
- H2O + 1,2-ditetradec-7-enoyl-sn-glycerol 3-phosphate -> Phosphate + 1,2-Diacyl-sn-glycerol (ditetradec-7-enoyl, n-C14:1) in the periplasm. Phosphatidate phosphatase (periplasmic, n-C14:1), no gene assigned.
- H2O + 1,2-dihexadec-9-enoyl-sn-glycerol 3-phosphate -> Phosphate + 1,2-Diacyl-sn-glycerol (dihexadec-9-enoyl, n-C16:1) in the periplasm. Phosphatidate phosphatase (periplasmic, n-C16:1), no gene assigned.
- H2O + 1,2-dioctadecanoyl-sn-glycerol 3-phosphate -> Phosphate + 1,2-Diacyl-sn-glycerol (dioctadecanoyl, n-C18:0) in the periplasm. Phosphatidate phosphatase (periplasmic, n-C18:0), no gene assigned.
- H2O + Phosphatidylglycerophosphate (didodecanoyl, n-C12:0) -> Phosphatidylglycerol (didodecanoyl, n-C12:0) + Phosphate in the cytosol. Phosphatidylglycerol phosphate phosphatase (n-C14:0) (EC 3.1.3.27), no gene assigned.
- H2O + Phosphatidylglycerophosphate (didodecanoyl, n-C12:0) -> Phosphatidylglycerol (didodecanoyl, n-C12:0) + Phosphate in the periplasm. Phosphatidylglycerol phosphate phosphatase (periplasm, n-C14:0) (EC 3.1.3.27), no gene assigned.
- H2O + Phosphatidylglycerol (didodecanoyl, n-C12:0) -> Dodecanoate (n-C12:0) + H+ + 2-Acyl-sn-glycero-3-phosphoglycerol (n-C12:0) in the periplasm. Phospholipase A1 (phosphatidylglycerol, n-C12:0) (periplasm), no gene assigned.
- H2O + Phosphatidylglycerophosphate (ditetradecanoyl, n-C14:0) -> Phosphatidylglycerol (ditetradecanoyl, n-C14:0) + Phosphate in the periplasm. Phosphatidylglycerol phosphate phosphatase (periplasm, n-C14:0), no gene assigned.
- H2O + Phosphatidylglycerophosphate (ditetradec-7-enoyl, n-C14:1) -> Phosphate + Phosphatidylglycerol (ditetradec-7-enoyl, n-C14:1) in the cytosol. Phosphatidylglycerol phosphate phosphatase (n-C14:1), no gene assigned.
- H2O + Phosphatidylglycerophosphate (ditetradec-7-enoyl, n-C14:1) -> Phosphatidylglycerol (ditetradec-7-enoyl, n-C14:1) + Phosphate in the periplasm. Phosphatidylglycerol phosphate phosphatase (periplasm, n-C14:1), no gene assigned.
- H2O + Phosphatidylglycerol (ditetradec-7-enoyl, n-C14:1) -> 2-Acyl-sn-glycero-3-phosphoglycerol (n-C14:1) + Tetradecenoate (n-C14:1) + H+ in the periplasm. Phospholipase A1 (phosphatidylglycerol, n-C14:1) (periplasm), no gene assigned.
- H2O + Phosphatidylglycerophosphate (dihexadecanoyl, n-C16:0) -> Phosphate + Phosphatidylglycerol (dihexadecanoyl, n-C16:0) in the periplasm. Phosphatidylglycerol phosphate phosphatase (periplasm, n-C16:0) (EC 3.1.3.27), no gene assigned.
- H2O + Phosphatidylglycerophosphate (dihexadec-9-enoyl, n-C16:1) -> Phosphatidylglycerol (dihexadec-9-enoyl, n-C16:1) + Phosphate in the periplasm. Phosphatidylglycerol phosphate phosphatase (periplasm, n-C16:1) (EC 3.1.3.27), no gene assigned.
- H2O + Phosphatidylglycerophosphate (dioctadec-11-enoyl, n-C18:1) -> Phosphatidylglycerol (dioctadec-11-enoyl, n-C18:1) + Phosphate in the periplasm. Phosphatidylglycerol phosphate phosphatase (periplasm, n-C18:1) (EC 3.1.3.27), no gene assigned.
- H2O + Phosphatidylglycerol (dioctadec-11-enoyl, n-C18:1) -> Octadecenoate (n-C18:1) + H+ + 2-Acyl-sn-glycero-3-phosphoglycerol (n-C18:1) in the periplasm. Phospholipase A1 (phosphatidylglycerol, n-C18:1) (periplasm), no gene assigned.
- H2O + Phosphatidylglycerol (dioctadec-11-enoyl, n-C18:1) -> Octadecenoate (n-C18:1) + H+ + 1-Acyl-sn-glycero-3-phosphoglycerol (n-C18:1) in the periplasm. Phospholipase A2 (phosphatidylglycerol, n-C18:1) (periplasm), no gene assigned.
- 1-Acyl-sn-glycero-3-phosphoglycerol (n-C18:1) + H2O -> Octadecenoate (n-C18:1) + H+ + Glycerophosphoglycerol in the periplasm. Lysophospholipase L1 (2-acylglycerophosphoglycerol, n-C18:1) (periplasm), no gene assigned.
- H2O + 1,2-didodecanoyl-sn-glycerol 3-phosphate -> Dodecanoate (n-C12:0) + 2-dodecanoyl-sn-glycerol 3-phosphate in the periplasm. Phospholipase A1 (phosphatidate, n-C12:0) (periplasm) (EC 3.1.1.32), no gene assigned.
- H2O + 1,2-ditetradec-7-enoyl-sn-glycerol 3-phosphate -> 2-tetradec-7-enoyl-sn-glycerol 3-phosphate + Tetradecenoate (n-C14:1) in the periplasm. Phospholipase A1 (phosphatidate, n-C14:1) (periplasm) (EC 3.1.1.32), no gene assigned.
- H2O + 1,2-dihexadec-9-enoyl-sn-glycerol 3-phosphate -> Hexadecenoate (n-C16:1) + 2-hexadec-9-enoyl-sn-glycerol 3-phosphate in the periplasm. Phospholipase A1 (phosphatidate, n-C16:1) (periplasm), no gene assigned.
- H2O + 1,2-dioctadecanoyl-sn-glycerol 3-phosphate -> 2-octadecanoyl-sn-glycerol 3-phosphate + Octadecanoate (n-C18:0) in the periplasm. Phospholipase A1 (phosphatidate, n-C18:0) (periplasm) (EC 3.1.1.32), no gene assigned.
- H2O + 1,2-dioctadec-11-enoyl-sn-glycerol 3-phosphate -> Octadecenoate (n-C18:1) + 2-octadec-11-enoyl-sn-glycerol 3-phosphate in the periplasm. Phospholipase A1 (phosphatidate, n-C18:1) (periplasm), no gene assigned.
- H2O + Phosphatidylethanolamine (ditetradecanoyl, n-C14:0) -> Tetradecanoate (n-C14:0) + 2-Acyl-sn-glycero-3-phosphoethanolamine (n-C14:0) + H+ in the periplasm. Phospholipase A1 (phosphatidylethanolamine, n-C14:0) (periplasm), no gene assigned.
- H2O + Phosphatidylethanolamine (ditetradec-7-enoyl, n-C14:1) -> Tetradecenoate (n-C14:1) + 2-Acyl-sn-glycero-3-phosphoethanolamine (n-C14:1) + H+ in the periplasm. Phospholipase A1 (phosphatidylethanolamine, n-C14:1) (periplasm), no gene assigned.
- H2O + Phosphatidylethanolamine (dihexadecanoyl, n-C16:0) -> 2-Acyl-sn-glycero-3-phosphoethanolamine (n-C16:0) + Hexadecanoate (n-C16:0) + H+ in the periplasm. Phospholipase A1 (phosphatidylethanolamine, n-C16:0) (periplasm) (EC 3.1.1.32), no gene assigned.
- H2O + Phosphatidylethanolamine (dioctadecanoyl, n-C18:0) -> 2-Acyl-sn-glycero-3-phosphoethanolamine (n-C18:0) + Octadecanoate (n-C18:0) + H+ in the periplasm. Phospholipase A1 (phosphatidylethanolamine, n-C18:0) (periplasm) (EC 3.1.1.32), no gene assigned.
- H2O + Phosphatidylethanolamine (dioctadec-11-enoyl, n-C18:1) -> Octadecenoate (n-C18:1) + 2-Acyl-sn-glycero-3-phosphoethanolamine (n-C18:1) + H+ in the periplasm. Phospholipase A1 (phosphatidylethanolamine, n-C18:1) (periplasm), no gene assigned.
- H2O + Phosphatidylglycerol (dioctadecanoyl, n-C18:0) -> 2-Acyl-sn-glycero-3-phosphoglycerol (n-C18:0) + Octadecanoate (n-C18:0) + H+ in the periplasm. Phospholipase A1 (phosphatidylglycerol, n-C18:0) (periplasm), no gene assigned.
- H2O + 1,2-ditetradec-7-enoyl-sn-glycerol 3-phosphate -> Tetradecenoate (n-C14:1) + 1-tetradec-7-enoyl-sn-glycerol 3-phosphate + H+ in the periplasm. Phospholipase A2 (phosphatidate, n-C14:1) (periplasm) (EC 3.1.1.4), no gene assigned.
- H2O + 1,2-dihexadec-9-enoyl-sn-glycerol 3-phosphate -> 1-hexadec-9-enoyl-sn-glycerol 3-phosphate + Hexadecenoate (n-C16:1) + H+ in the periplasm. Phospholipase A2 (phosphatidate, n-C16:1) (periplasm), no gene assigned.
- 1-hexadec-9-enoyl-sn-glycerol 3-phosphate + H2O -> Glycerol 3-phosphate + Hexadecenoate (n-C16:1) + H+ in the periplasm. Lysophospholipase L1 (2-acylglycerophosphotidate, n-C16:1) (periplasm), no gene assigned.
- H2O + 1,2-dioctadecanoyl-sn-glycerol 3-phosphate -> 1-octadecanoyl-sn-glycerol 3-phosphate + Octadecanoate (n-C18:0) + H+ in the periplasm. Phospholipase A2 (phosphatidate, n-C18:0) (periplasm) (EC 3.1.1.4), no gene assigned.
- 1-octadecanoyl-sn-glycerol 3-phosphate + H2O -> Glycerol 3-phosphate + Octadecanoate (n-C18:0) + H+ in the periplasm. Lysophospholipase L1 (2-acylglycerophosphotidate, n-C18:0) (periplasm) (EC 3.1.1.5), no gene assigned.
- H2O + Phosphatidylethanolamine (didodecanoyl, n-C12:0) -> Dodecanoate (n-C12:0) + 1-Acyl-sn-glycero-3-phosphoethanolamine (n-C12:0) + H+ in the periplasm. Phospholipase A2 (phosphatidylethanolamine, n-C12:0) (periplasm), no gene assigned.
- H2O + Phosphatidylethanolamine (ditetradecanoyl, n-C14:0) -> Tetradecanoate (n-C14:0) + 1-Acyl-sn-glycero-3-phosphoethanolamine (n-C14:0) + H+ in the periplasm. Phospholipase A2 (phosphatidylethanolamine, n-C14:0) (periplasm), no gene assigned.
- 1-Acyl-sn-glycero-3-phosphoethanolamine (n-C14:0) + H2O -> Tetradecanoate (n-C14:0) + H+ + Sn-Glycero-3-phosphoethanolamine in the periplasm. Lysophospholipase L1 (2-acylglycerophosphoethanolamine, n-C14:0) (periplasm), no gene assigned.
- H2O + Phosphatidylethanolamine (ditetradec-7-enoyl, n-C14:1) -> 1-Acyl-sn-glycero-3-phosphoethanolamine (n-C14:1) + Tetradecenoate (n-C14:1) + H+ in the periplasm. Phospholipase A2 (phosphatidylethanolamine, n-C14:1) (periplasm), no gene assigned.
- H2O + Phosphatidylethanolamine (dihexadecanoyl, n-C16:0) -> Hexadecanoate (n-C16:0) + 1-Acyl-sn-glycero-3-phosphoethanolamine (n-C16:0) + H+ in the periplasm. Phospholipase A2 (phosphatidylethanolamine, n-C16:0) (periplasm), no gene assigned.
- 1-Acyl-sn-glycero-3-phosphoethanolamine (n-C16:0) + H2O -> Hexadecanoate (n-C16:0) + H+ + Sn-Glycero-3-phosphoethanolamine in the periplasm. Lysophospholipase L1 (2-acylglycerophosphoethanolamine, n-C16:0) (periplasm), no gene assigned.
- H2O + Phosphatidylethanolamine (dihexadec-9enoyl, n-C16:1) -> 1-Acyl-sn-glycero-3-phosphoethanolamine (n-C16:1) + Hexadecenoate (n-C16:1) + H+ in the periplasm. Phospholipase A2 (phosphatidylethanolamine, n-C16:1) (periplasm), no gene assigned.
- CDP-1,2-ditetradec-7-enoylglycerol + H2O -> 2 H+ + 1,2-ditetradec-7-enoyl-sn-glycerol 3-phosphate + CMP C9H12N3O8P in the cytosol. CDP-Diacylglycerol pyrophostatase (n-C14:1) (EC 3.6.1.26), no gene assigned.
- CTP C9H12N3O14P3 + H+ + 1,2-ditetradec-7-enoyl-sn-glycerol 3-phosphate -> CDP-1,2-ditetradec-7-enoylglycerol + Diphosphate in the cytosol. CDP-diacylglycerol synthetase (n-C14:1) (EC 2.7.7.41), no gene assigned.
- CDP-1,2-ditetradec-7-enoylglycerol + ser-L -> H+ + Phosphatidylserine (ditetradec-7-enoyl, n-C14:1) + CMP C9H12N3O8P in the cytosol. Phosphatidylserine syntase (n-C14:1), no gene assigned.
- H+ + Phosphatidylserine (ditetradec-7-enoyl, n-C14:1) -> CO2 + Phosphatidylethanolamine (ditetradec-7-enoyl, n-C14:1) in the cytosol. Phosphatidylserine decarboxylase (n-C14:1), no gene assigned.
- H2O + 1,2-ditetradec-7-enoyl-sn-glycerol 3-phosphate -> 1,2-Diacyl-sn-glycerol (ditetradec-7-enoyl, n-C14:1) + Phosphate in the cytosol. Phosphatidate phosphatase (n-C14:1), no gene assigned.
- CDP-1,2-dioctadecanoylglycerol + H2O -> 2 H+ + CMP C9H12N3O8P + 1,2-dioctadecanoyl-sn-glycerol 3-phosphate in the cytosol. CDP-Diacylglycerol pyrophostatase (n-C18:0) (EC 3.6.1.26), no gene assigned.
- CTP C9H12N3O14P3 + H+ + 1,2-dioctadecanoyl-sn-glycerol 3-phosphate -> Diphosphate + CDP-1,2-dioctadecanoylglycerol in the cytosol. CDP-diacylglycerol synthetase (n-C18:0) (EC 2.7.7.41), no gene assigned.
- CDP-1,2-dioctadecanoylglycerol + ser-L -> H+ + Phosphatidylserine (dioctadecanoyl, n-C18:0) + CMP C9H12N3O8P in the cytosol. Phosphatidylserine syntase (n-C18:0) (EC 2.7.8.8), no gene assigned.
- H2O + 1,2-dioctadecanoyl-sn-glycerol 3-phosphate -> Phosphate + 1,2-Diacyl-sn-glycerol (dioctadecanoyl, n-C18:0) in the cytosol. Phosphatidate phosphatase (n-C18:0), no gene assigned.
- 1,2-Diacyl-sn-glycerol (dioctadecanoyl, n-C18:0) + ATP C10H12N5O13P3 -> ADP C10H12N5O10P2 + H+ + 1,2-dioctadecanoyl-sn-glycerol 3-phosphate in the cytosol. Diacylglycerol kinase (n-C18:0), no gene assigned.